# Glyoxylate and dicarboxylate metabolism - Chlamydia trachomatis K/SotonK1
KEGG pathway ctrk00630
Organism: Chlamydia trachomatis K/SotonK1 (Prokaryotes > Bacteria > Chlamydiota > Chlamydia)
The steps and any description are KEGG's general ones. This genome's genes are matched to them by orthology.
Class: Metabolism > Carbohydrate metabolism

Reactions:
  Glycine => L-Serine. 5,10-Methylenetetrahydrofolate + Glycine + H2O <=> Tetrahydrofolate + L-Serine (R00945, EC 2.1.2.1). Catalysed by glycine hydroxymethyltransferase: SOTONK1_00455.
  Glycine => Ammonia. Glycine + Tetrahydrofolate + NAD+ <=> 5,10-Methylenetetrahydrofolate + Ammonia + CO2 + NADH + H+ (R01221, EC 1.4.1.27). Catalysed by dihydrolipoyl dehydrogenase: SOTONK1_00590; glycine cleavage system H protein: SOTONK1_00291.
  (S)-Malate <=> Oxaloacetate. (S)-Malate + NAD+ <=> Oxaloacetate + NADH + H+ (R00342, EC 1.1.1.37). Catalysed by malate dehydrogenase: SOTONK1_00394.
